EMBL GEMs Isoptericola variabilis 225: Cell Envelope Biosynthesis
Organism: Isoptericola variabilis 225
103 reactions and 35 genes.
The model file names no subsystems; reactions are grouped by the subsystem or pathway that their identifiers have in BiGG, VMH, KEGG or MetaCyc, so a group may be only a fragment of its pathway.

- Acetoacetyl-ACP + H+ + NADPH <-> (3R)-3-Hydroxyacyl-[acyl-carrier protein] + NADP+ in the cytosol. 3-oxoacyl-[acyl-carrier-protein] reductase (n-C4:0) (EC 1.1.1.100), encoded by WP_013837498.1 or WP_013837527.1 or WP_013838565.1 or WP_013839231.1.
- (3R)-3-Hydroxyacyl-[acyl-carrier protein] -> But-2-enoyl-[acyl-carrier protein] + H2O in the cytosol. 3-hydroxyacyl-[acyl-carrier-protein] dehydratase (n-C4:0) (EC 4.2.1.58), no gene assigned.
- But-2-enoyl-[acyl-carrier protein] + H+ + NADH -> Butyryl-ACP (n-C4:0ACP) + NAD+ in the cytosol. Enoyl-[acyl-carrier-protein] reductase (NADH) (n-C4:0) (EC 2.3.1.-), no gene assigned.
- Butyryl-ACP (n-C4:0ACP) + H+ + Malonyl-[acyl-carrier protein] -> 3-Oxohexanoyl-[acyl-carrier protein] + Acyl carrier protein + CO2 in the cytosol. 3-oxoacyl-[acyl-carrier-protein] synthase (n-C6:0) (EC 2.3.1.86), encoded by WP_013839049.1.
- 3-Oxohexanoyl-[acyl-carrier protein] + H+ + NADPH <-> (R)-3-Hydroxyhexanoyl-[acyl-carrier protein] + NADP+ in the cytosol. 3-oxoacyl-[acyl-carrier-protein] reductase (n-C6:0) (EC 2.3.1.86), encoded by WP_013837498.1 or WP_013837527.1 or WP_013838565.1 or WP_013839231.1.
- (R)-3-Hydroxyhexanoyl-[acyl-carrier protein] -> H2O + Trans-Hex-2-enoyl-[acyl-carrier protein] in the cytosol. 3-hydroxyacyl-[acyl-carrier-protein] dehydratase (n-C6:0) (EC 4.2.1.59), no gene assigned.
- H+ + NADPH + Trans-Hex-2-enoyl-[acyl-carrier protein] -> Hexanoyl-ACP (n-C6:0ACP) + NADP+ in the cytosol. Enoyl-[acyl-carrier-protein] reductase (NADPH) (n-C6:0) (EC 2.3.1.86), no gene assigned.
- H+ + Hexanoyl-ACP (n-C6:0ACP) + Malonyl-[acyl-carrier protein] -> 3-Oxooctanoyl-[acyl-carrier protein] + Acyl carrier protein + CO2 in the cytosol. 3-oxoacyl-[acyl-carrier-protein] synthase (n-C8:0) (EC 2.3.1.86), encoded by WP_013839049.1.
- 3-Oxooctanoyl-[acyl-carrier protein] + H+ + NADPH <-> (R)-3-Hydroxyoctanoyl-[acyl-carrier protein] + NADP+ in the cytosol. 3-oxoacyl-[acyl-carrier-protein] reductase (n-C8:0) (EC 2.3.1.86), encoded by WP_013837498.1 or WP_013837527.1 or WP_013838565.1 or WP_013839231.1.
- Acyl carrier protein + ATP + Tetradecanoate (n-C14:0) -> AMP + Myristoyl-ACP (n-C14:0ACP) + Diphosphate in the cytosol. Acyl-[acyl-carrier-protein] synthetase (n-C14:0) (EC 6.2.1.20), encoded by WP_013837625.1 or WP_013838956.1.
- H+ + Malonyl-[acyl-carrier protein] + Myristoyl-ACP (n-C14:0ACP) -> 3-Oxohexadecanoyl-[acyl-carrier protein] + Acyl carrier protein + CO2 in the cytosol. 3-oxoacyl-[acyl-carrier-protein] synthase (n-C16:0) (EC 2.3.1.86), encoded by WP_013839049.1.
- 3-Oxohexadecanoyl-[acyl-carrier protein] + H+ + NADPH <-> R-3-hydroxypalmitoyl-[acyl-carrier protein] + NADP+ in the cytosol. 3-oxoacyl-[acyl-carrier-protein] reductase (n-C16:0) (EC 2.3.1.86), encoded by WP_013837498.1 or WP_013837527.1 or WP_013838565.1 or WP_013839231.1.
- R-3-hydroxypalmitoyl-[acyl-carrier protein] -> H2O + Trans-Hexadec-2-enoyl-[acyl-carrier protein] in the cytosol. 3-hydroxyacyl-[acyl-carrier-protein] dehydratase (n-C16:0) (EC 4.2.1.59), no gene assigned.
- H+ + NADPH + Trans-Hexadec-2-enoyl-[acyl-carrier protein] -> NADP+ + Palmitoyl-ACP (n-C16:0ACP) in the cytosol. Enoyl-[acyl-carrier-protein] reductase (NADPH) (n-C16:0) (EC 1.3.1.10), no gene assigned.
- H+ + Malonyl-[acyl-carrier protein] + Palmitoyl-ACP (n-C16:0ACP) -> 3-Oxooctadecanoyl-[acyl-carrier protein] + Acyl carrier protein + CO2 in the cytosol. 3-oxoacyl-[acyl-carrier-protein] synthase (n-C18:0) (EC 2.3.1.41), encoded by WP_013839049.1.
- 3-Oxooctadecanoyl-[acyl-carrier protein] + H+ + NADPH <-> (R)-3-Hydroxyoctadecanoyl-[acyl-carrier protein] + NADP+ in the cytosol. 3-oxoacyl-[acyl-carrier-protein] reductase (n-C18:0) (EC 1.1.1.100), encoded by WP_013837498.1 or WP_013837527.1 or WP_013838565.1 or WP_013839231.1.
- (R)-3-Hydroxyoctadecanoyl-[acyl-carrier protein] -> H2O + Trans-octadec-2-enoyl-[acyl-carrier protein] in the cytosol. 3-hydroxyacyl-[acyl-carrier-protein] dehydratase (n-C18:0) (EC 4.2.1.61), no gene assigned.
- H+ + NADPH + Trans-octadec-2-enoyl-[acyl-carrier protein] -> NADP+ + Octadecanoyl-ACP (n-C18:0ACP) in the cytosol. Enoyl-[acyl-carrier-protein] reductase (NADPH) (n-C18:0) (EC 1.3.1.10), no gene assigned.
- Acyl carrier protein + ATP + Tetradecenoate (n-C14:1) -> AMP + Diphosphate + Cis-tetradec-7-enoyl-[acyl-carrier protein] (n-C14:1) in the cytosol. Acyl-[acyl-carrier-protein] synthetase  (n-C14:1) (EC 6.2.1.20), encoded by WP_013837625.1 or WP_013838956.1.
- H+ + Malonyl-[acyl-carrier protein] + Cis-tetradec-7-enoyl-[acyl-carrier protein] (n-C14:1) -> 3-oxo-cis-palm-9-eoyl-[acyl-carrier protein] + Acyl carrier protein + CO2 in the cytosol. 3-oxoacyl-[acyl-carrier-protein] synthase (n-C16:1) (EC 2.3.1.41), encoded by WP_013839049.1.
- 3-oxo-cis-palm-9-eoyl-[acyl-carrier protein] + H+ + NADPH -> (R)-3-hydroxy-cis-palm-9-eoyl-[acyl-carrier protein] + NADP+ in the cytosol. 3-oxoacyl-[acyl-carrier-protein] reductase (n-C16:1) (EC 1.1.1.100), encoded by WP_013837498.1 or WP_013837527.1 or WP_013838565.1 or WP_013839231.1.
- (R)-3-hydroxy-cis-palm-9-eoyl-[acyl-carrier protein] -> H2O + Trans-3-cis-9-palmitoleoyl-[acyl-carrier protein] in the cytosol. 3-hydroxyacyl-[acyl-carrier-protein] dehydratase (n-C16:1) (EC 4.2.1.61), no gene assigned.
- H+ + NADH + Trans-3-cis-9-palmitoleoyl-[acyl-carrier protein] -> Cis-hexadec-9-enoyl-[acyl-carrier protein] (n-C16:1) + NAD+ in the cytosol. Enoyl-[acyl-carrier-protein] reductase (NADH) (n-C16:1) (EC 1.3.1.9), no gene assigned.
- H+ + Cis-hexadec-9-enoyl-[acyl-carrier protein] (n-C16:1) + Malonyl-[acyl-carrier protein] -> 3-oxo-cis-vacc-11-enoyl-[acyl-carrier protein] + Acyl carrier protein + CO2 in the cytosol. 3-oxoacyl-[acyl-carrier-protein] synthase (n-C18:1) (EC 2.3.1.179), encoded by WP_013839049.1.
- 3-oxo-cis-vacc-11-enoyl-[acyl-carrier protein] + H+ + NADPH -> (R)-3-hydroxy-cis-vacc-11-enoyl-[acyl-carrier protein] + NADP+ in the cytosol. 3-oxoacyl-[acyl-carrier-protein] reductase (n-C18:1) (EC 1.1.1.100), encoded by WP_013837498.1 or WP_013837527.1 or WP_013838565.1 or WP_013839231.1.
- (R)-3-hydroxy-cis-vacc-11-enoyl-[acyl-carrier protein] -> H2O + Trans-3-cis-11-vacceoyl-[acyl-carrier protein] in the cytosol. 3-hydroxyacyl-[acyl-carrier-protein] dehydratase (n-C18:1) (EC 4.2.1.61), no gene assigned.
- H+ + NADH + Trans-3-cis-11-vacceoyl-[acyl-carrier protein] -> NAD+ + Cis-octadec-11-enoyl-[acyl-carrier protein] (n-C18:1) in the cytosol. Enoyl-[acyl-carrier-protein] reductase (NADH) (n-C18:1) (EC 1.3.1.9), no gene assigned.
- Acyl carrier protein + ATP + Hexadecanoate (n-C16:0) -> AMP + Palmitoyl-ACP (n-C16:0ACP) + Diphosphate in the cytosol. Acyl-[acyl-carrier-protein] synthetase  (n-C16:0) (EC 6.2.1.20), encoded by WP_013837625.1 or WP_013838956.1.
- Acyl carrier protein + ATP + Hexadecenoate (n-C16:1) -> AMP + Cis-hexadec-9-enoyl-[acyl-carrier protein] (n-C16:1) + Diphosphate in the cytosol. Acyl-[acyl-carrier-protein] synthetase  (n-C16:1), encoded by WP_013837625.1 or WP_013838956.1.
- H2O + Cis-hexadec-9-enoyl-[acyl-carrier protein] (n-C16:1) -> Acyl carrier protein + H+ + Hexadecenoate (n-C16:1) in the cytosol. Fatty-acyl-ACP hydrolase (EC 3.1.2.14), no gene assigned.
- Acyl carrier protein + ATP + Octadecanoate (n-C18:0) -> AMP + Octadecanoyl-ACP (n-C18:0ACP) + Diphosphate in the cytosol. Acyl-[acyl-carrier-protein] synthetase  (n-C18:0) (EC 6.2.1.20), encoded by WP_013837625.1 or WP_013838956.1.
- Acyl carrier protein + ATP + Dodecanoate (n-C12:0) -> AMP + Dodecanoyl-ACP (n-C12:0ACP) + Diphosphate in the cytosol. Acyl-[acyl-carrier-protein] synthetase  (n-C12:0) (EC 6.2.1.), encoded by WP_013837625.1 or WP_013838956.1.
- Dodecanoyl-ACP (n-C12:0ACP) + H+ + Malonyl-[acyl-carrier protein] -> 3-Oxotetradecanoyl-[acyl-carrier protein] + Acyl carrier protein + CO2 in the cytosol. 3-oxoacyl-[acyl-carrier-protein] synthase (n-C14:0) (EC 2.3.1.86), encoded by WP_013839049.1.
- 3-Oxotetradecanoyl-[acyl-carrier protein] + H+ + NADPH <-> (R)-3-Hydroxytetradecanoyl-[acyl-carrier protein] + NADP+ in the cytosol. 3-oxoacyl-[acyl-carrier-protein] reductase (n-C14:0) (EC 2.3.1.86), encoded by WP_013837498.1 or WP_013837527.1 or WP_013838565.1 or WP_013839231.1.
- Acyl carrier protein + ATP + Decanoate (n-C10:0) -> AMP + Decanoyl-ACP (n-C10:0ACP) + Diphosphate in the cytosol. Acyl-[acyl-carrier-protein] synthetase  (n-C10:0) (EC 6.2.1.20), encoded by WP_013837625.1 or WP_013838956.1.
- Decanoyl-ACP (n-C10:0ACP) + H+ + Malonyl-[acyl-carrier protein] -> 3-Oxododecanoyl-[acyl-carrier protein] + Acyl carrier protein + CO2 in the cytosol. 3-oxoacyl-[acyl-carrier-protein] synthase (n-C12:0) (EC 2.3.1.86), encoded by WP_013839049.1.
- 3-Oxododecanoyl-[acyl-carrier protein] + H+ + NADPH <-> (R)-3-Hydroxydodecanoyl-[acyl-carrier protein] + NADP+ in the cytosol. 3-oxoacyl-[acyl-carrier-protein] reductase (n-C12:0) (EC 2.3.1.86), encoded by WP_013837498.1 or WP_013837527.1 or WP_013838565.1 or WP_013839231.1.
- (R)-3-Hydroxydodecanoyl-[acyl-carrier protein] -> H2O + Trans-Dodec-2-enoyl-[acyl-carrier protein] in the cytosol. 3-hydroxyacyl-[acyl-carrier-protein] dehydratase (n-C12:0) (EC 4.2.1.59), no gene assigned.
- H+ + NADH + Trans-Dodec-2-enoyl-[acyl-carrier protein] -> Dodecanoyl-ACP (n-C12:0ACP) + NAD+ in the cytosol. Enoyl-[acyl-carrier-protein] reductase (NADH) (n-C12:0) (EC 2.3.1.-), no gene assigned.
- Acyl carrier protein + ATP + Octanoate (n-C8:0) -> AMP + Octanoyl-ACP (n-C8:0ACP) + Diphosphate in the cytosol. Acyl-[acyl-carrier-protein] synthetase  (n-C8:0) (EC 6.2.1.), encoded by WP_013837625.1 or WP_013838956.1.
- H+ + Malonyl-[acyl-carrier protein] + Octanoyl-ACP (n-C8:0ACP) -> 3-Oxodecanoyl-[acyl-carrier protein] + Acyl carrier protein + CO2 in the cytosol. 3-oxoacyl-[acyl-carrier-protein] synthase (n-C10:0) (EC 2.3.1.86), encoded by WP_013839049.1.
- 3-Oxodecanoyl-[acyl-carrier protein] + H+ + NADPH <-> (R)-3-Hydroxydecanoyl-[acyl-carrier protein] + NADP+ in the cytosol. 3-oxoacyl-[acyl-carrier-protein] reductase (n-C10:0) (EC 2.3.1.86), encoded by WP_013837498.1 or WP_013837527.1 or WP_013838565.1 or WP_013839231.1.
- (R)-3-Hydroxydecanoyl-[acyl-carrier protein] -> H2O + Trans-Dec-2-enoyl-[acyl-carrier protein] in the cytosol. 3-hydroxyacyl-[acyl-carrier-protein] dehydratase (n-C10:0) (EC 4.2.1.59), no gene assigned.
- Trans-Dec-2-enoyl-[acyl-carrier protein] <-> Cis-dec-3-enoyl-[acyl-carrier protein] (n-C10:1) in the cytosol. Trans-2-decenoyl-ACP isomerase, no gene assigned.
- Cis-dec-3-enoyl-[acyl-carrier protein] (n-C10:1) + H+ + Malonyl-[acyl-carrier protein] -> 3-oxo-cis-dodec-5-enoyl-[acyl-carrier protein] + Acyl carrier protein + CO2 in the cytosol. 3-oxoacyl-[acyl-carrier-protein] synthase (n-C12:1) (EC 2.3.1.41), encoded by WP_013839049.1.
- 3-oxo-cis-dodec-5-enoyl-[acyl-carrier protein] + H+ + NADPH -> (R)-3-hydroxy-cis-dodec-5-enoyl-[acyl-carrier protein] + NADP+ in the cytosol. 3-oxoacyl-[acyl-carrier-protein] reductase (n-C12:1) (EC 1.1.1.100), encoded by WP_013837498.1 or WP_013837527.1 or WP_013838565.1 or WP_013839231.1.
- (R)-3-hydroxy-cis-dodec-5-enoyl-[acyl-carrier protein] -> H2O + Trans-3-cis-5-dodecenoyl-[acyl-carrier protein] in the cytosol. 3-hydroxyacyl-[acyl-carrier-protein] dehydratase (n-C12:1) (EC 4.2.1.61), no gene assigned.
- H+ + NADPH + Trans-3-cis-5-dodecenoyl-[acyl-carrier protein] -> Cis-dodec-5-enoyl-[acyl-carrier protein] (n-C12:1) + NADP+ in the cytosol. Enoyl-[acyl-carrier-protein] reductase (NADPH) (n-C12:1) (EC 1.3.1.10), no gene assigned.
- Cis-dodec-5-enoyl-[acyl-carrier protein] (n-C12:1) + H+ + Malonyl-[acyl-carrier protein] -> 3-oxo-cis-myristol-7-eoyl-[acyl-carrier protein] + Acyl carrier protein + CO2 in the cytosol. 3-oxoacyl-[acyl-carrier-protein] synthase (n-C14:1) (EC 2.3.1.41), encoded by WP_013839049.1.
- 3-oxo-cis-myristol-7-eoyl-[acyl-carrier protein] + H+ + NADPH -> (R)-3-hydroxy-cis-myristol-7-eoyl-[acyl-carrier protein] + NADP+ in the cytosol. 3-oxoacyl-[acyl-carrier-protein] reductase (n-C14:1) (EC 1.1.1.100), encoded by WP_013837498.1 or WP_013837527.1 or WP_013838565.1 or WP_013839231.1.
- (R)-3-hydroxy-cis-myristol-7-eoyl-[acyl-carrier protein] -> H2O + Trans-3-cis-7-myristoleoyl-[acyl-carrier protein] in the cytosol. 3-hydroxyacyl-[acyl-carrier-protein] dehydratase (n-C14:1) (EC 4.2.1.61), no gene assigned.
- H+ + NADH + Trans-3-cis-7-myristoleoyl-[acyl-carrier protein] -> NAD+ + Cis-tetradec-7-enoyl-[acyl-carrier protein] (n-C14:1) in the cytosol. Enoyl-[acyl-carrier-protein] reductase (NADH) (n-C14:1) (EC 1.3.1.9), no gene assigned.
- H2O + Cis-tetradec-7-enoyl-[acyl-carrier protein] (n-C14:1) -> Acyl carrier protein + H+ + Tetradecenoate (n-C14:1) in the cytosol. Fatty-acyl-ACP hydrolase (EC 3.1.2.14), no gene assigned.
- 2 D-Alanine + ATP <-> ADP + D-Alanyl-D-alanine + H+ + Phosphate in the cytosol. D-alanine-D-alanine ligase (reversible) (EC 6.3.2.4), encoded by WP_013839220.1 or WP_013840081.1.
- D-Alanyl-D-alanine + ATP + UDP-N-acetylmuramoyl-L-alanyl-D-gamma-glutamyl-meso-2,6-diaminopimelate -> ADP + H+ + Phosphate + UDP-N-acetylmuramoyl-L-alanyl-D-glutamyl-meso-2,6-diaminopimeloyl-D-alanyl-D-alanine in the cytosol. UDP-N-acetylmuramoyl-L-alanyl-D-glutamyl-meso-2,6-diaminopimeloyl-D-alanyl-D-alanine synthetase (EC 6.3.2.10), encoded by WP_013838447.1.
- Undecaprenyl phosphate + UDP-N-acetylmuramoyl-L-alanyl-D-glutamyl-meso-2,6-diaminopimeloyl-D-alanyl-D-alanine -> Undecaprenyl-diphospho-N-acetylmuramoyl-L-alanyl-D-glutamyl-meso-2,6-diaminopimeloyl-D-alanyl-D-alanine + UMP in the cytosol. Phospho-N-acetylmuramoyl-pentapeptide-transferase (meso-2,6-diaminopimelate) (EC 2.7.8.13), encoded by WP_013838448.1.
- UDP-N-acetyl-D-glucosamine + Undecaprenyl-diphospho-N-acetylmuramoyl-L-alanyl-D-glutamyl-meso-2,6-diaminopimeloyl-D-alanyl-D-alanine -> H+ + Undecaprenyl-diphospho-N-acetylmuramoyl-(N-acetylglucosamine)-L-ala-D-glu-meso-2,6-diaminopimeloyl-D-ala-D-ala + UDP in the cytosol. UDP-N-acetylglucosamine-N-acetylmuramyl-(pentapeptide)pyrophosphoryl-undecaprenol N-acetylglucosamine transferase (EC 2.4.1.227), encoded by WP_013838451.1.
- Undecaprenyl-diphospho-N-acetylmuramoyl-(N-acetylglucosamine)-L-ala-D-glu-meso-2,6-diaminopimeloyl-D-ala-D-ala [cytosol] <-> Undecaprenyl-diphospho-N-acetylmuramoyl-(N-acetylglucosamine)-L-ala-D-glu-meso-2,6-diaminopimeloyl-D-ala-D-ala [extracellular space]. PBP substrate translocator, encoded by WP_013838727.1.
- Two linked disacharide pentapeptide murein units (uncrosslinked, middle of chain) + Undecaprenyl-diphospho-N-acetylmuramoyl-(N-acetylglucosamine)-L-ala-D-glu-meso-2,6-diaminopimeloyl-D-ala-D-ala -> H+ + Three linked disacharide pentapeptide murein units (uncrosslinked, middle of chain) + Undecaprenyl diphosphate in the extracellular space. Murein polymerizing transglycosylase 2 (three linked units), encoded by WP_013840068.1.
- Three linked disacharide pentapeptide murein units (uncrosslinked, middle of chain) -> 2 D-Alanine + Three disacharide linked murein units (pentapeptide crosslinked tetrapeptide (A2pm->D-ala) tetrapeptide corsslinked tetrapeptide (A2pm->D-ala)) (middle of chain) in the extracellular space. Murein crosslinking transpeptidase 1A:(A2pm->D-ala) (periplasm), encoded by WP_013840068.1.
- 2 Undecaprenyl-diphospho-N-acetylmuramoyl-(N-acetylglucosamine)-L-ala-D-glu-meso-2,6-diaminopimeloyl-D-ala-D-ala -> 2 H+ + Two linked disacharide pentapeptide murein units (uncrosslinked, middle of chain) + 2 Undecaprenyl diphosphate in the extracellular space. Murein polymerizing transglycosylase, encoded by WP_013840068.1.
- Two linked disacharide pentapeptide murein units (uncrosslinked, middle of chain) -> D-Alanine + Two disacharide linked murein units, pentapeptide crosslinked tetrapeptide (A2pm->D-ala) (middle of chain) in the extracellular space. Murein crosslinking transpeptidase 1A:(A2pm->D-ala) (periplasm), encoded by WP_013840068.1.
- Two linked disacharide pentapeptide murein units (uncrosslinked, middle of chain) -> D-Alanyl-D-alanine + Two disacharide linked murein units, pentapeptide corsslinked tripeptide (A2pm->A2pm) (middle of chain) in the extracellular space. Murein crosslinking transpeptidase 1B:(A2pm->A2pm) (periplasm), encoded by WP_013840068.1.
- Ethanolamine -> Acetaldehyde + Ammonium in the cytosol. Ethanolamine ammonia-lyase (EC 4.3.1.7), no gene assigned.
- Decanoyl-CoA (n-C10:0CoA) + H2O -> CoA + Decanoate (n-C10:0) + H+ in the cytosol. Fatty-acid-CoA thioesterase (decanoate) (EC 3.1.2.2), encoded by WP_013838235.1.
- Dodecanoyl-CoA (n-C12:0CoA) + H2O -> CoA + Dodecanoate (n-C12:0) + H+ in the cytosol. Fatty-acid-CoA thioesterase (dodecanoate) (EC 3.1.2.2), encoded by WP_013838235.1.
- H2O + Palmitoyl-CoA (n-C16:0CoA) -> CoA + H+ + Hexadecanoate (n-C16:0) in the cytosol. Fatty-acid-CoA thioesterase (hexadecanoate) (EC 3.1.2.22), encoded by WP_013838235.1.
- H2O + Hexanoyl-CoA (n-C6:0CoA) -> CoA + H+ + Hexanoate (n-C6:0) in the cytosol. Fatty-acid-CoA thioesterase (hexanoate), encoded by WP_013838235.1.
- H2O + Octanoyl-CoA (n-C8:0CoA) -> CoA + H+ + Octanoate (n-C8:0) in the cytosol. Fatty-acid-CoA thioesterase (octanoate), encoded by WP_013838235.1.
- ATP [cytosol] + CoA [cytosol] + H+ [periplasm] + Tetradecanoate (n-C14:0) [periplasm] -> AMP [cytosol] + H+ [cytosol] + Diphosphate [cytosol] + Tetradecanoyl-CoA (n-C14:0CoA) [cytosol]. Fatty-acid-CoA ligase (tetradecanoate transport via vectoral Co-A coupling), no gene assigned.
- H2O + Tetradecanoyl-CoA (n-C14:0CoA) -> CoA + H+ + Tetradecanoate (n-C14:0) in the cytosol. Fatty-acid-CoA thioesterase (tetradecanoate) (EC 3.1.2.2), encoded by WP_013838235.1.
- ATP [cytosol] + CoA [cytosol] + H+ [periplasm] + Tetradecenoate (n-C14:1) [periplasm] -> AMP [cytosol] + H+ [cytosol] + Diphosphate [cytosol] + Tetradecenoyl-CoA (n-C14:1CoA) [cytosol]. Fatty-acid-CoA ligase (tetradecenoate transport via vectoral Co-A coupling), no gene assigned.
- H2O + Tetradecenoyl-CoA (n-C14:1CoA) -> CoA + H+ + Tetradecenoate (n-C14:1) in the cytosol. Fatty-acid-CoA thioesterase (tetradecenoate), encoded by WP_013838235.1.
- ATP [cytosol] + CoA [cytosol] + H+ [periplasm] + Hexadecenoate (n-C16:1) [periplasm] -> AMP [cytosol] + H+ [cytosol] + Hexadecenoyl-CoA (n-C16:1CoA) [cytosol] + Diphosphate [cytosol]. Fatty-acid-CoA ligase (hexadecenoate transport via vectoral Co-A coupling), no gene assigned.
- H2O + Hexadecenoyl-CoA (n-C16:1CoA) -> CoA + H+ + Hexadecenoate (n-C16:1) in the cytosol. Fatty-acid-CoA thioesterase (hexadecenoate), encoded by WP_013838235.1.
- ATP [cytosol] + CoA [cytosol] + H+ [periplasm] + Octadecanoate (n-C18:0) [periplasm] -> AMP [cytosol] + H+ [cytosol] + Diphosphate [cytosol] + Stearoyl-CoA (n-C18:0CoA) [cytosol]. Fatty-acid-CoA ligase (octadecanoate transport via vectoral Co-A coupling), no gene assigned.
- H2O + Stearoyl-CoA (n-C18:0CoA) -> CoA + H+ + Octadecanoate (n-C18:0) in the cytosol. Fatty-acid-CoA thioesterase (octadecanoate) (EC 3.1.2.2), encoded by WP_013838235.1.
- ATP [cytosol] + CoA [cytosol] + H+ [periplasm] + Octadecenoate (n-C18:1) [periplasm] -> AMP [cytosol] + H+ [cytosol] + Octadecenoyl-CoA (n-C18:1CoA) [cytosol] + Diphosphate [cytosol]. Fatty-acid-CoA ligase (octadecenoate transport via vectoral Co-A coupling), no gene assigned.
- H2O + Octadecenoyl-CoA (n-C18:1CoA) -> CoA + H+ + Octadecenoate (n-C18:1) in the cytosol. Fatty-acid-CoA thioesterase (octadecenoate), encoded by WP_013838235.1.
- Acetyl-CoA + D-Glucosamine 1-phosphate -> N-Acetyl-D-glucosamine 1-phosphate + CoA + H+ in the cytosol. Glucosamine-1-phosphate N-acetyltransferase (EC 2.3.1.157), encoded by WP_013839605.1.
- N-Acetyl-D-glucosamine 1-phosphate + H+ + UTP -> Diphosphate + UDP-N-acetyl-D-glucosamine in the cytosol. UDP-N-acetylglucosamine diphosphorylase (EC 2.7.7.23), encoded by WP_013839605.1.
- Phosphoenolpyruvate + UDP-N-acetyl-D-glucosamine -> Phosphate + UDP-N-acetyl-3-O-(1-carboxyvinyl)-D-glucosamine in the cytosol. UDP-N-acetylglucosamine 1-carboxyvinyltransferase (EC 2.5.1.7), encoded by WP_013839226.1.
- H+ + NADPH + UDP-N-acetyl-3-O-(1-carboxyvinyl)-D-glucosamine -> NADP+ + UDP-N-acetylmuramate in the cytosol. UDP-N-acetylenolpyruvoylglucosamine reductase (EC 1.3.1.98), encoded by WP_013837810.1.
- L-Alanine + ATP + UDP-N-acetylmuramate -> ADP + H+ + Phosphate + UDP-N-acetylmuramoyl-L-alanine in the cytosol. UDP-N-acetylmuramoyl-L-alanine synthetase (EC 6.3.2.8), encoded by WP_013838452.1.
- ATP + D-Glutamate + UDP-N-acetylmuramoyl-L-alanine -> ADP + H+ + Phosphate + UDP-N-acetylmuramoyl-L-alanyl-D-glutamate in the cytosol. UDP-N-acetylmuramoyl-L-alanyl-D-glutamate synthetase (EC 6.3.2.9), encoded by WP_013838449.1.
- Meso-2,6-Diaminoheptanedioate + ATP + UDP-N-acetylmuramoyl-L-alanyl-D-glutamate -> ADP + H+ + Phosphate + UDP-N-acetylmuramoyl-L-alanyl-D-gamma-glutamyl-meso-2,6-diaminopimelate in the cytosol. UDP-N-acetylmuramoyl-L-alanyl-D-glutamyl-meso-2,6-diaminopimelate synthetase (EC 6.3.2.13), encoded by WP_013838446.1.
- CTP + D-Glucose 1-phosphate + H+ <-> Diphosphate + CDP-glucose in the cytosol. Alpha-D-glucose cytidylyltransferase (EC 2.7.7.33), no gene assigned.
- CDP-glucose -> H2O + CDP-4-dehydro-6-deoxy-D-glucose in the cytosol. CDP glucose 4 6 dehydratase (EC 4.2.1.45), no gene assigned.
- H+ + NADH + CDP-4-dehydro-6-deoxy-D-glucose -> H2O + NAD+ + CDP-4-dehydro-3-6-dideoxy-D-glucose in the cytosol. CDP 4 dehydro 6 deoxyglucose reductase, no gene assigned.
- H+ + NADH + CDP-4-dehydro-3-6-dideoxy-D-glucose -> NAD+ + CDP-abequose in the cytosol. CDP abequose synthase, no gene assigned.
- DTTP + D-Glucose 1-phosphate + H+ -> DTDPglucose + Diphosphate in the cytosol. Glucose-1-phosphate thymidylyltransferase (EC 2.7.7.24), encoded by WP_013839500.1 or WP_013839514.1.
- DTDPglucose -> DTDP-4-dehydro-6-deoxy-D-glucose + H2O in the cytosol. DTDPglucose 4,6-dehydratase (EC 4.2.1.46), encoded by WP_013839515.1 or WP_013839518.1 or WP_013839980.1.
- DTDP-4-dehydro-6-deoxy-D-glucose -> DTDP-4-dehydro-6-deoxy-L-mannose in the cytosol. DTDP-4-dehydrorhamnose 3,5-epimerase (EC 5.1.3.13), encoded by WP_013839502.1.
- DTDP-4-dehydro-6-deoxy-L-mannose + H+ + NADPH -> DTDP-L-rhamnose + NADP+ in the cytosol. DTDP-4-dehydrorhamnose reductase (EC 1.1.1.133), encoded by WP_013839501.1.
- D-Glucose 1-phosphate + H+ + UTP -> Diphosphate + UDPglucose in the cytosol. UTP-glucose-1-phosphate uridylyltransferase (irreversible) (EC 2.7.7.9), encoded by WP_013838678.1.
- H2O + 2 NAD+ + UDPglucose -> 3 H+ + 2 NADH + UDP-D-glucuronate in the cytosol. UDPglucose 6-dehydrogenase (EC 1.1.1.22), encoded by WP_041294876.1.
- D-Fructose 6-phosphate + L-Glutamine -> D-Glucosamine 6-phosphate + L-Glutamate in the cytosol. Glutamine-fructose-6-phosphate transaminase (EC 2.6.1.16), encoded by WP_013837876.1.
- D-Glucosamine 1-phosphate <-> D-Glucosamine 6-phosphate in the cytosol. Phosphoglucosamine mutase (EC 5.4.2.10), no gene assigned.
- D-Glutamate <-> L-Glutamate in the cytosol. Glutamate racemase (EC 5.1.1.3), encoded by WP_013838203.1.
- GDP + H+ + D-Mannose 1-phosphate -> GDP-D-mannose + Phosphate in the cytosol. Mannose-1-phosphate guanylyltransferase (GDP) (EC 2.7.7.22), no gene assigned.
- H2O + 1D-myo-Inositol 1-phosphate -> Myo-Inositol + Phosphate in the cytosol. Myo-inositol 1-phosphatase (EC 3.1.3.25), encoded by WP_013838925.1 or WP_013839450.1.
- Acetyl-CoA + Undecaprenyl diphosphate galactose-rhamnose-mannose-abequose -> CoA + Undecaprenyl diphosphate galactose-rhamnose-mannose-abequose-acetyl in the cytosol. O-antigen Acetyl-Transferase, no gene assigned.
- H2O + Undecaprenyl diphosphate -> H+ + Phosphate + Undecaprenyl phosphate in the cytosol. Undecaprenyl-diphosphatase, encoded by WP_013838589.1.